One subsystem of Recon (CompBtBs/COBRAxy), a genome-scale metabolic model of an organism or community that the file does not name: 44 reactions and 10 genes.

reaction | equation | compartment | EC | gene rule | PMID
Chondroitin Sulfate A Proteoglycan Protease, Lysosomal (Endosome) | Water + Chondroitin Sulfate A (GalNac4S-Glca) Proteoglycan -> Protein-Linked Serine Residue (Glycosaminoglycan Attachment Site) + Chondroitin Sulfate A (GalNac4S-Glca), Free Chain | lysosome | - | - | 8993162
Beta-N-Acetylhexosaminidase A, Lysosomal | 2 Water + Chondroitin Sulfate A (GalNac4S-Glca), Free Chain -> Proton + N-Acetyl-D-Galactosamine + Sulfate + Chondroitin Sulfate A (GalNac4S-Glca), Degradation Product 2 | lysosome | 3.2.1.52 | G_3073__46__1 [HEXA] or (G_3073__46__1 [HEXA] and G_3074__46__1 [HEXB]) | 10336991, 11707436, 12706724, 8993162
Beta-Glucuronidase, Lysosomal | Water + Chondroitin Sulfate A (GalNac4S-Glca), Degradation Product 2 -> D-Glucuronate + Chondroitin Sulfate A (GalNac4S-Glca), Degradation Product 3 | lysosome | 3.2.1.31 | G_2990__46__1 [GUSB] | 3468507, 3924735, 3987656
N-Acetylgalactosamine-4-Sulfatase, Lysosomal | Water + Chondroitin Sulfate A (GalNac4S-Glca), Degradation Product 3 <-> Proton + Sulfate + Chondroitin Sulfate A (GalNac4S-Glca), Degradation Product 4 | lysosome | 3.1.6.12 | G_411__46__2 [ARSB] or G_411__46__2 [ARSB] | 1968043, 2303452
Beta-N-Acetylhexosaminidase, Lysosomal | Water + Chondroitin Sulfate A (GalNac4S-Glca), Degradation Product 4 -> N-Acetyl-D-Galactosamine + Chondroitin Sulfate A (GalNac4S-Glca), Degradation Product 5 | lysosome | 3.2.1.52 | (G_3073__46__1 [HEXA] and G_3074__46__1 [HEXB]) or G_3073__46__1 [HEXA] or G_3074__46__1 [HEXB] | 10336991, 11707436, 12706724, 8993162
Degradation of Proteoglycan Linkage Region, Lysosomal | 4 Water + Chondroitin Sulfate A (GalNac4S-Glca), Degradation Product 5 -> Proton + Sulfate + 2 D-Galactose + D-Glucuronate + Aldehydo-D-Xylose | lysosome | - | - | 8993162
N-Acetylgalactosamine-4-Sulfatase, Lysosomal | Water + Chondroitin Sulfate A (GalNac4S-Glca), Free Chain <-> Proton + Sulfate + Chondroitin Sulfate A (GalNac4S-Glca), Degradation Product 1 | lysosome | 3.1.6.12 | G_411__46__2 [ARSB] or G_411__46__2 [ARSB] | 1968043, 2303452
Beta-N-Acetylhexosaminidase, Lysosomal | Water + Chondroitin Sulfate A (GalNac4S-Glca), Degradation Product 1 -> N-Acetyl-D-Galactosamine + Chondroitin Sulfate A (GalNac4S-Glca), Degradation Product 2 | lysosome | 3.2.1.52 | (G_3073__46__1 [HEXA] and G_3074__46__1 [HEXB]) or G_3073__46__1 [HEXA] or G_3074__46__1 [HEXB] | 10336991, 11707436, 12706724, 8993162
N-Acetylgalactosamine-4-Sulfatase, Lysosomal | Water + Chondroitin Sulfate B / Dermatan Sulfate (Idoa2S-GalNac4S), Free Chain <-> Proton + Sulfate + Chondroitin Sulfate B / Dermatan Sulfate (Idoa2S-GalNac4S), Degradation Product 1 | lysosome | 3.1.6.12 | G_411__46__2 [ARSB] or G_411__46__2 [ARSB] | 1968043, 2303452
Beta-N-Acetylhexosaminidase, Lysosomal | Water + Chondroitin Sulfate B / Dermatan Sulfate (Idoa2S-GalNac4S), Degradation Product 1 -> N-Acetyl-D-Galactosamine + Chondroitin Sulfate B / Dermatan Sulfate (Idoa2S-GalNac4S), Degradation Product 2 | lysosome | 3.2.1.52 | G_3073__46__1 [HEXA] or (G_3073__46__1 [HEXA] and G_3074__46__1 [HEXB]) | 10336991, 11707436, 12706724, 8993162
Iduronate-2-Sulfatase, Lysosomal | Water + Chondroitin Sulfate B / Dermatan Sulfate (Idoa2S-GalNac4S), Degradation Product 2 -> Proton + Sulfate + Chondroitin Sulfate B / Dermatan Sulfate (Idoa2S-GalNac4S), Degradation Product 3 | lysosome | 3.1.6.13 | G_3423__46__1 [IDS] or G_3423__46__1 [IDS] | 2122463, 8244397, 8530090, 8993162
Alpha-L-Iduronidase, Lysosomal | Water + Chondroitin Sulfate B / Dermatan Sulfate (Idoa2S-GalNac4S), Degradation Product 3 -> Chondroitin Sulfate A (GalNac4S-Glca), Degradation Product 3 + L-Iduronate | lysosome | 3.2.1.76 | G_3425__46__1 [IDUA] | 1946389, 2470345
N-Acetylgalactosamine-4-Sulfatase, Lysosomal | Water + Chondroitin Sulfate E (GalNac4,6Dis-Glca), Free Chain <-> Proton + Sulfate + Chondroitin Sulfate E (GalNac4,6Dis-Glca), Degradation Product 1 | lysosome | 3.1.6.12 | G_411__46__2 [ARSB] or G_411__46__2 [ARSB] | 1968043, 2303452
N-Acetylgalactosamine-6-Sulfatase, Lysosomal | Water + Chondroitin Sulfate E (GalNac4,6Dis-Glca), Degradation Product 1 <-> Proton + Sulfate + Chondroitin Sulfate E (GalNac4,6Dis-Glca), Degradation Product 2 | lysosome | 3.1.6.4 | G_5476__46__1 [CTSA] and G_2720__46__1 [GLB1] and G_2588__46__1 [GALNS] and G_4758__46__1 [NEU1] | 11550799, 1755850, 1794986, 1953646, 2111707, 3143362, 39554, 7213753, 7575473, 8985184, 9020182, 9054950
Beta-N-Acetylhexosaminidase, Lysosomal | Water + Chondroitin Sulfate E (GalNac4,6Dis-Glca), Degradation Product 2 -> N-Acetyl-D-Galactosamine + Chondroitin Sulfate E (GalNac4,6Dis-Glca), Degradation Product 3 | lysosome | 3.2.1.52 | (G_3073__46__1 [HEXA] and G_3074__46__1 [HEXB]) or G_3073__46__1 [HEXA] or G_3074__46__1 [HEXB] | 10336991, 11707436, 12706724, 8993162
Beta-Glucuronidase, Lysosomal | Water + Chondroitin Sulfate E (GalNac4,6Dis-Glca), Degradation Product 3 -> D-Glucuronate + Chondroitin Sulfate E (GalNac4,6Dis-Glca), Degradation Product 4 | lysosome | 3.2.1.31 | G_2990__46__1 [GUSB] | 3468507, 3924735, 3987656
Beta-N-Acetylhexosaminidase A, Lysosomal | 3 Water + Chondroitin Sulfate E (GalNac4,6Dis-Glca), Degradation Product 4 -> 2 Proton + N-Acetyl-D-Galactosamine + 2 Sulfate + Chondroitin Sulfate E (GalNac4,6Dis-Glca), Degradation Product 7 | lysosome | - | G_3073__46__1 [HEXA] or (G_3073__46__1 [HEXA] and G_3074__46__1 [HEXB]) | 10336991, 11707436, 12706724, 8993162
Degradation of Proteoglycan Linkage Region, Lysosomal | 5 Water + Chondroitin Sulfate E (GalNac4,6Dis-Glca), Degradation Product 7 -> 2 Proton + 2 Sulfate + 2 D-Galactose + D-Glucuronate + Aldehydo-D-Xylose | lysosome | 2.6.1.6 | - | 8993162
N-Acetylgalactosamine-4-Sulfatase, Lysosomal | Water + Chondroitin Sulfate E (GalNac4,6Dis-Glca), Degradation Product 4 <-> Proton + Sulfate + Chondroitin Sulfate E (GalNac4,6Dis-Glca), Degradation Product 5 | lysosome | 3.1.6.12 | G_411__46__2 [ARSB] or G_411__46__2 [ARSB] | 1968043, 2303452
N-Acetylgalactosamine-6-Sulfatase, Lysosomal | Water + Chondroitin Sulfate E (GalNac4,6Dis-Glca), Degradation Product 5 <-> Proton + Sulfate + Chondroitin Sulfate E (GalNac4,6Dis-Glca), Degradation Product 6 | lysosome | 3.1.6.4 | G_5476__46__1 [CTSA] and G_2720__46__1 [GLB1] and G_2588__46__1 [GALNS] and G_4758__46__1 [NEU1] | 11550799, 1755850, 1794986, 1953646, 2111707, 3143362, 39554, 7213753, 7575473, 8985184, 9020182, 9054950
Beta-N-Acetylhexosaminidase, Lysosomal | Water + Chondroitin Sulfate E (GalNac4,6Dis-Glca), Degradation Product 6 -> N-Acetyl-D-Galactosamine + Chondroitin Sulfate E (GalNac4,6Dis-Glca), Degradation Product 7 | lysosome | 3.2.1.52 | (G_3073__46__1 [HEXA] and G_3074__46__1 [HEXB]) or G_3073__46__1 [HEXA] or G_3074__46__1 [HEXB] | 10336991, 11707436, 12706724, 8993162
N-Acetylgalactosamine-6-Sulfatase, Lysosomal | Water + Chondroitin Sulfate C (GalNac6S-Glca), Free Chain <-> Proton + Sulfate + Chondroitin Sulfate C (GalNac6S-Glca), Degradation Product 1 | lysosome | 3.1.6.4 | G_5476__46__1 [CTSA] and G_2720__46__1 [GLB1] and G_2588__46__1 [GALNS] and G_4758__46__1 [NEU1] | 11550799, 1755850, 1794986, 1953646, 2111707, 3143362, 39554, 7213753, 7575473, 8985184, 9020182, 9054950
Beta-N-Acetylhexosaminidase, Lysosomal | Water + Chondroitin Sulfate C (GalNac6S-Glca), Degradation Product 1 -> N-Acetyl-D-Galactosamine + Chondroitin Sulfate C (GalNac6S-Glca), Degradation Product 2 | lysosome | 3.2.1.52 | G_3073__46__1 [HEXA] or (G_3073__46__1 [HEXA] and G_3074__46__1 [HEXB]) | 10336991, 11707436, 12706724, 8993162
Beta-Glucuronidase, Lysosomal | Water + Chondroitin Sulfate C (GalNac6S-Glca), Degradation Product 2 -> D-Glucuronate + Chondroitin Sulfate C (GalNac6S-Glca), Degradation Product 3 | lysosome | 3.2.1.31 | G_2990__46__1 [GUSB] | 3468507, 3924735, 3987656
Beta-N-Acetylhexosaminidase A, Lysosomal | 2 Water + Chondroitin Sulfate C (GalNac6S-Glca), Degradation Product 3 -> Proton + N-Acetyl-D-Galactosamine + Sulfate + Chondroitin Sulfate C (GalNac6S-Glca), Degradation Product 5 | lysosome | - | G_3073__46__1 [HEXA] or (G_3073__46__1 [HEXA] and G_3074__46__1 [HEXB]) | 10336991, 11707436, 12706724, 8993162
Degradation of Proteoglycan Linkage Region, Lysosomal | 4 Water + Chondroitin Sulfate C (GalNac6S-Glca), Degradation Product 5 -> Proton + Sulfate + 2 D-Galactose + D-Glucuronate + Aldehydo-D-Xylose | lysosome | 2.6.1.6 | - | 8993162
N-Acetylgalactosamine-6-Sulfatase, Lysosomal | Water + Chondroitin Sulfate C (GalNac6S-Glca), Degradation Product 3 <-> Proton + Sulfate + Chondroitin Sulfate C (GalNac6S-Glca), Degradation Product 4 | lysosome | 3.1.6.4 | G_5476__46__1 [CTSA] and G_2720__46__1 [GLB1] and G_2588__46__1 [GALNS] and G_4758__46__1 [NEU1] | 11550799, 1755850, 1794986, 1953646, 2111707, 3143362, 39554, 7213753, 7575473, 8985184, 9020182, 9054950
Beta-N-Acetylhexosaminidase, Lysosomal | Water + Chondroitin Sulfate C (GalNac6S-Glca), Degradation Product 4 -> N-Acetyl-D-Galactosamine + Chondroitin Sulfate C (GalNac6S-Glca), Degradation Product 5 | lysosome | 3.2.1.52 | G_3073__46__1 [HEXA] or (G_3073__46__1 [HEXA] and G_3074__46__1 [HEXB]) | 10336991, 11707436, 12706724, 8993162
N-Acetylgalactosamine-6-Sulfatase, Lysosomal | Water + Chondroitin Sulfate D (GlcNac6S-Glca2S), Free Chain <-> Proton + Sulfate + Chondroitin Sulfate D (GlcNac6S-Glca2S), Degradation Product 1 | lysosome | 3.1.6.4 | G_5476__46__1 [CTSA] and G_2720__46__1 [GLB1] and G_2588__46__1 [GALNS] and G_4758__46__1 [NEU1] | 11550799, 1755850, 1794986, 1953646, 2111707, 3143362, 39554, 7213753, 7575473, 8985184, 9020182, 9054950
Beta-N-Acetylhexosaminidase, Lysosomal | Water + Chondroitin Sulfate D (GlcNac6S-Glca2S), Degradation Product 1 -> N-Acetyl-D-Galactosamine + Chondroitin Sulfate D (GlcNac6S-Glca2S), Degradation Product 2 | lysosome | 3.2.1.52 | (G_3073__46__1 [HEXA] and G_3074__46__1 [HEXB]) or G_3073__46__1 [HEXA] or G_3074__46__1 [HEXB] | 10336991, 11707436, 12706724, 8993162
Glucuronate-2-Sulfatase, Lysosomal | Water + Chondroitin Sulfate D (GlcNac6S-Glca2S), Degradation Product 2 -> Proton + Sulfate + Chondroitin Sulfate D (GlcNac6S-Glca2S), Degradation Product 3 | lysosome | 3.1.6.18 | - | 2497731, 4019466, 8993162
Beta-Glucuronidase, Lysosomal | Water + Chondroitin Sulfate D (GlcNac6S-Glca2S), Degradation Product 3 -> D-Glucuronate + Chondroitin Sulfate D (GlcNac6S-Glca2S), Degradation Product 4 | lysosome | 3.2.1.31 | G_2990__46__1 [GUSB] | 3468507, 3924735, 3987656
Beta-N-Acetylhexosaminidase A, Lysosomal | 2 Water + Chondroitin Sulfate D (GlcNac6S-Glca2S), Degradation Product 4 -> Proton + N-Acetyl-D-Galactosamine + Sulfate + Chondroitin Sulfate D (GlcNac6S-Glca2S), Degradation Product 6 | lysosome | - | G_3073__46__1 [HEXA] or (G_3073__46__1 [HEXA] and G_3074__46__1 [HEXB]) | 10336991, 11707436, 12706724, 8993162
Glucuronate-2-Sulfatase, Lysosomal | Water + Chondroitin Sulfate D (GlcNac6S-Glca2S), Degradation Product 6 -> Proton + Sulfate + Chondroitin Sulfate C (GalNac6S-Glca), Degradation Product 5 | lysosome | 3.1.6.18 | - | 2497731, 4019466, 8993162
N-Acetylgalactosamine-6-Sulfatase, Lysosomal | Water + Chondroitin Sulfate D (GlcNac6S-Glca2S), Degradation Product 4 <-> Proton + Sulfate + Chondroitin Sulfate D (GlcNac6S-Glca2S), Degradation Product 5 | lysosome | 3.1.6.4 | G_5476__46__1 [CTSA] and G_2720__46__1 [GLB1] and G_2588__46__1 [GALNS] and G_4758__46__1 [NEU1] | 11550799, 1755850, 1794986, 1953646, 2111707, 3143362, 39554, 7213753, 7575473, 8985184, 9020182, 9054950
Beta-N-Acetylhexosaminidase, Lysosomal | Water + Chondroitin Sulfate D (GlcNac6S-Glca2S), Degradation Product 5 -> N-Acetyl-D-Galactosamine + Chondroitin Sulfate D (GlcNac6S-Glca2S), Degradation Product 6 | lysosome | 3.2.1.52 | (G_3073__46__1 [HEXA] and G_3074__46__1 [HEXB]) or G_3073__46__1 [HEXA] or G_3074__46__1 [HEXB] | 10336991, 11707436, 12706724, 8993162
Chondroitin Sulfate B Proteoglycan Protease, Lysosomal (Endosome) | Water + Chondroitin Sulfate B / Dermatan Sulfate (Idoa2S-GalNac4S) Proteoglycan -> Protein-Linked Serine Residue (Glycosaminoglycan Attachment Site) + Chondroitin Sulfate B / Dermatan Sulfate (Idoa2S-GalNac4S), Free Chain | lysosome | - | - | 8993162
Beta-N-Acetylhexosaminidase A, Lysosomal | 2 Water + Chondroitin Sulfate B / Dermatan Sulfate (Idoa2S-GalNac4S), Free Chain -> Proton + N-Acetyl-D-Galactosamine + Sulfate + Chondroitin Sulfate B / Dermatan Sulfate (Idoa2S-GalNac4S), Degradation Product 2 | lysosome | - | G_3073__46__1 [HEXA] or (G_3073__46__1 [HEXA] and G_3074__46__1 [HEXB]) | 10336991, 11707436, 12706724, 8993162
Chondroitin Sulfate C Proteoglycan Protease, Lysosomal (Endosome) | Water + Chondroitin Sulfate C (GalNac6S-Glca) Proteoglycan -> Protein-Linked Serine Residue (Glycosaminoglycan Attachment Site) + Chondroitin Sulfate C (GalNac6S-Glca), Free Chain | lysosome | - | - | 8993162
Beta-N-Acetylhexosaminidase A, Lysosomal | 2 Water + Chondroitin Sulfate C (GalNac6S-Glca), Free Chain -> Proton + N-Acetyl-D-Galactosamine + Sulfate + Chondroitin Sulfate C (GalNac6S-Glca), Degradation Product 2 | lysosome | - | G_3073__46__1 [HEXA] or (G_3073__46__1 [HEXA] and G_3074__46__1 [HEXB]) | 10336991, 11707436, 12706724, 8993162
Chondroitin Sulfate D Proteoglycan Protease, Lysosomal (Endosome) | Water + Chondroitin Sulfate D (GlcNac6S-Glca2S) Proteoglycan -> Protein-Linked Serine Residue (Glycosaminoglycan Attachment Site) + Chondroitin Sulfate D (GlcNac6S-Glca2S), Free Chain | lysosome | - | - | 8993162
Beta-N-Acetylhexosaminidase A, Lysosomal | 2 Water + Chondroitin Sulfate D (GlcNac6S-Glca2S), Free Chain -> Proton + N-Acetyl-D-Galactosamine + Sulfate + Chondroitin Sulfate D (GlcNac6S-Glca2S), Degradation Product 2 | lysosome | - | G_3073__46__1 [HEXA] or (G_3073__46__1 [HEXA] and G_3074__46__1 [HEXB]) | 10336991, 11707436, 12706724, 8993162
Chondroitin Sulfate E Proteoglycan Protease, Lysosomal (Endosome) | Water + Chondroitin Sulfate E (GalNac4,6Dis-Glca) Proteoglycan -> Protein-Linked Serine Residue (Glycosaminoglycan Attachment Site) + Chondroitin Sulfate E (GalNac4,6Dis-Glca), Free Chain | lysosome | - | - | 8993162
Beta-N-Acetylhexosaminidase A, Lysosomal | 3 Water + Chondroitin Sulfate E (GalNac4,6Dis-Glca), Free Chain -> 2 Proton + N-Acetyl-D-Galactosamine + 2 Sulfate + Chondroitin Sulfate E (GalNac4,6Dis-Glca), Degradation Product 3 | lysosome | - | G_3073__46__1 [HEXA] or (G_3073__46__1 [HEXA] and G_3074__46__1 [HEXB]) | 10336991, 11707436, 12706724, 8993162

Genes: G_2990__46__1, G_3425__46__1, G_3073__46__1, G_3074__46__1, G_3423__46__1, G_411__46__2, G_5476__46__1, G_2720__46__1, G_2588__46__1, G_4758__46__1

Subsystem: Chondroitin sulfate degradation